Pantothenate and CoA biosynthesis in Streptococcus pneumoniae (strain AP200)
Subsystem of Path2Models BMID000000142041, a genome-scale metabolic model of Streptococcus pneumoniae (strain AP200). It holds 14 reactions and 21 genes.
The model assigns no subsystems; reactions are grouped by the KEGG pathway of their KEGG reaction, so a group may be only a fragment of its pathway. Arrows are two-way because the pipeline did not curate directions.

1. pyruvate:pyruvate acetaldehydetransferase (decarboxylating) (MNXR392_i), EC 2.2.1.6, 4.1.3.18
   H(+) + 2 pyruvate <=> CO(2) + 2-acetyllactate  (intracellular)
   Genes: SPAP_0459 or SPAP_0460 or MetaCyc_GHDB_459_MONOMER
   KEGG R00006, R00226

2. 2,3-Dihydroxy-3-methylbutanoate:NADP+ oxidoreductase (isomerizing) (MNXR3145_i), EC 1.1.1.86
   H(+) + 2-acetyllactate + NADPH <=> NADP(+) + 2,3-dihydroxy-3-methylbutanoate  (intracellular)
   Genes: SPAP_0461 or MetaCyc_GHDB_460_MONOMER
   KEGG R03051, R04439

3. 2,3-Dihydroxy-3-methylbutanoate hydro-lyase (MNXR1535_i), EC 4.2.1.9
   2,3-dihydroxy-3-methylbutanoate <=> H2O + 3-methyl-2-oxobutanoate  (intracellular)
   Genes: SPAP_2176 or MetaCyc_GHDB_2172_MONOMER
   KEGG R01209, R04441

4. L-Valine:2-oxoglutarate aminotransferase (MNXR32586_i), EC 2.6.1.42, 2.6.1.6
   3-methyl-2-oxobutanoate + L-glutamate <=> L-valine zwitterion + 2-oxoglutarate  (intracellular)
   Genes: SPAP_0824 or SPAP_2006 or MetaCyc_GHDB_823_MONOMER
   KEGG R01214

5. N-[(R)-4'-Phosphopantothenoyl]-L-cysteine carboxy-lyase (MNXR4382_i), EC 4.1.1.36
   H(+) + N-[(R)-4-phosphonatopantothenoyl]-L-cysteinate <=> CO(2) + D-pantetheine 4'-phosphate  (intracellular)
   Genes: SPAP_1256 or MetaCyc_GHDB_1254_MONOMER
   KEGG R03269

6. ATP:pantothenate 4'-phosphotransferase (MNXR5843_i), EC 2.7.1.33, 2.7.1.34
   H(+) + D-pantetheine 4'-phosphate + ADP <=> pantetheine + ATP  (intracellular)
   Genes: SPAP_0806
   KEGG R02971

7. ATP:pantetheine-4'-phosphate adenylyltransferase (MNXR4514_i), EC 2.7.7.3
   H(+) + ATP + D-pantetheine 4'-phosphate <=> diphosphate(3-) + 3'-dephospho-CoA(2-)  (intracellular)
   Genes: SPAP_1979 or MetaCyc_GHDB_1976_MONOMER or MetaCyc_GHDB_1977_MONOMER
   KEGG R03035

8. ATP:dephospho-CoA 3'-phosphotransferase (MNXR1772_i), EC 2.7.1.24
   H(+) + CoA + ADP <=> ATP + 3'-dephospho-CoA(2-)  (intracellular)
   Genes: SPAP_1003 or MetaCyc_GHDB_1001_MONOMER
   KEGG R00130

9. Dephospho-CoA nucleotidohydrolase (MNXR1773_i), EC 3.6.1.9
   H2O + 3'-dephospho-CoA(2-) <=> 2 H(+) + AMP + D-pantetheine 4'-phosphate  (intracellular)
   Genes: SPAP_1979
   KEGG R03036

10. (R)-4'-Phosphopantothenate:L-cysteine ligase (MNXR4401_i), EC 6.3.2.5
   H(+) + diphosphate(3-) + AMP + N-[(R)-4-phosphonatopantothenoyl]-L-cysteinate <=> ATP + (R)-4'-phosphopantothenate + L-cysteine zwitterion  (intracellular)
   Genes: SPAP_1255
   KEGG R04230

11. (R)-4'-Phosphopantothenate:L-cysteine ligase (MNXR4400_i), EC 6.3.2.5
   (R)-4'-phosphopantothenate + L-cysteine zwitterion + CTP(3-) <=> H(+) + diphosphate(3-) + CMP + N-[(R)-4-phosphonatopantothenoyl]-L-cysteinate  (intracellular)
   Genes: SPAP_1255 or MetaCyc_GHDB_1253_MONOMER or MetaCyc_GHDB_1254_MONOMER
   KEGG R04231

12. ATP:pantothenate 4'-phosphotransferase (MNXR15661_i), EC 2.7.1.33
   H(+) + N-[(R)-4-phosphonatopantothenoyl]-L-cysteinate + ADP <=> ATP + N-[(R)-pantothenoyl]-L-cysteinate  (intracellular)
   Genes: SPAP_0806
   KEGG R04391

13. ATP:pantothenate 4'-phosphotransferase (MNXR4362_i), EC 2.7.1.33
   H(+) + (R)-4'-phosphopantothenate + ADP <=> ATP + (R)-pantothenate  (intracellular)
   Genes: SPAP_0806
   KEGG R03018

14. CoA:apo-[acyl-carrier-protein] pantetheinephosphotransferase (MNXR35618_i), EC 2.7.8.-, 2.7.8.7
   CoA + apo-[acyl-carrier protein] <=> adenosine 3',5'-bisphosphate + holo-[acyl-carrier protein]  (intracellular)
   Genes: SPAP_1706
   KEGG R01625